D-Glutamine and D-glutamate metabolism in Mesorhizobium sp. LSHC440B00
Subsystem of 1287308.0 (lanl/friendlyNets), a genome-scale metabolic model of Mesorhizobium sp. LSHC440B00. It holds 3 reactions and 3 genes.
The model file names no subsystems; reactions are grouped by the subsystem or pathway that their identifiers have in BiGG, VMH, KEGG or MetaCyc, so a group may be only a fragment of its pathway.

1. UDP-N-acetylmuramate:L-alanine ligase (ADP-forming), EC 6.3.2.8
   UDP-MurNAc + ATP + L-Alanine => UDP-N-acetylmuramoyl-L-alanine + ADP + Phosphate + H+  (cytosol)
   Genes: ESX32708.1

2. UDP-N-acetylmuramoyl-L-alanine:D-glutamate ligase(ADP-forming), EC 6.3.2.9
   ATP + D-Glutamate + UDP-N-acetylmuramoyl-L-alanine => ADP + Phosphate + H+ + UDP-N-acetylmuramoyl-L-alanyl-D-glutamate  (cytosol)
   Genes: ESX32705.1

3. glutamate racemase, EC 5.1.1.3
   L-Glutamate <=> D-Glutamate  (cytosol)
   Genes: ESX24831.1

Genes: ESX32708.1, ESX32705.1, ESX24831.1